Pentose phosphate pathway in Syntrophomonas wolfei subsp. wolfei (strain DSM 2245B / Goettingen)
Subsystem of Path2Models BMID000000140261, a genome-scale metabolic model of Syntrophomonas wolfei subsp. wolfei (strain DSM 2245B / Goettingen). It holds 16 reactions and 15 genes.
The model assigns no subsystems; reactions are grouped by the KEGG pathway of their KEGG reaction, so a group may be only a fragment of its pathway. Arrows are two-way because the pipeline did not curate directions.

reaction | equation | compartment | EC | gene rule | PMID
D-fructose-1,6-bisphosphate D-glyceraldehyde-3-phosphate-lyase (glycerone-phosphate-forming) | D-fructofuranose 1,6-bisphosphate(4-) <-> D-glyceraldehyde 3-phosphate + glycerone phosphate | intracellular | 4.1.2.13 | Swol_2411 | -
2-deoxy-D-ribose-5-phosphate acetaldehyde-lyase (D-glyceraldehyde-3-phosphate-forming) | D-glyceraldehyde 3-phosphate + acetaldehyde <-> 2-deoxy-D-ribofuranose 5-phosphate(2-) | intracellular | 4.1.2.4 | Swol_1560 | -
2-deoxy-D-ribose 1-phosphate 1,5-phosphomutase | 2-deoxy-alpha-D-ribose 1-phosphate(2-) <-> 2-deoxy-D-ribofuranose 5-phosphate(2-) | intracellular | 5.4.2.7 | Swol_0608 | -
Sedoheptulose-7-phosphate:D-glyceraldehyde-3-phosphate glycolaldehyde transferase | sedoheptulose 7-phosphate(2-) + D-glyceraldehyde 3-phosphate <-> D-xylulose 5-phosphate(2-) + D-ribose 5-phosphate | intracellular | 2.2.1.1 | Swol_0243 or Swol_0244 | -
ATP:D-ribose-5-phosphate diphosphotransferase | H(+) + AMP + 5-phosphoribosyl diphosphate <-> ATP + D-ribose 5-phosphate | intracellular | 2.7.6.1 | Swol_0068 | -
D-Ribose 1,5-phosphomutase | alpha-D-ribose 1-phosphate(2-) <-> D-ribose 5-phosphate | intracellular | 5.4.2.2, 5.4.2.7 | Swol_0608 or Swol_2154 | -
D-Ribulose-5-phosphate 3-epimerase | D-xylulose 5-phosphate(2-) <-> D-ribulose 5-phosphate(2-) | intracellular | 5.1.3.1 | Swol_1223 | -
D-Fructose 6-phosphate:D-glyceraldehyde-3-phosphate glycolaldehyde transferase | D-xylulose 5-phosphate(2-) + D-erythrose 4-phosphate(2-) <-> D-glyceraldehyde 3-phosphate + beta-D-fructofuranose 6-phosphate(2-) | intracellular | 2.2.1.1 | Swol_0243 or Swol_0244 | -
sedoheptulose-7-phosphate:D-glyceraldehyde-3-phosphate glyceronetransferase | D-erythrose 4-phosphate(2-) + beta-D-fructofuranose 6-phosphate(2-) <-> sedoheptulose 7-phosphate(2-) + D-glyceraldehyde 3-phosphate | intracellular | 2.2.1.2 | Swol_2410 | -
D-glyceraldehyde 3-phosphate:NADP+ oxidoreductase | H2O + NADP(+) + D-glyceraldehyde 3-phosphate <-> 2 H(+) + 3-phospho-D-glycerate + NADPH | intracellular | 1.2.1.9 | Swol_1703 or Swol_1835 | -
ATP:D-fructose-6-phosphate 1-phosphotransferase | H(+) + D-fructofuranose 1,6-bisphosphate(4-) + ADP <-> ATP + beta-D-fructofuranose 6-phosphate(2-) | intracellular | 2.7.1.11 | Swol_1170 or Swol_2041 or Swol_2409 | -
D-Fructose-1,6-bisphosphate 1-phosphohydrolase | H2O + D-fructofuranose 1,6-bisphosphate(4-) <-> beta-D-fructofuranose 6-phosphate(2-) + phosphate | intracellular | 3.1.3.11 | Swol_2409 or Swol_1170 or Swol_2041 | -
alpha-D-Glucose 6-phosphate ketol-isomerase | beta-D-fructofuranose 6-phosphate(2-) <-> alpha-D-glucose 6-phosphate(2-) | intracellular | 5.3.1.9 | Swol_0260 | -
alpha-D-Glucose 6-phosphate ketol-isomerase | alpha-D-glucose 6-phosphate(2-) <-> beta-D-glucose 6-phosphate(2-) | intracellular | 5.1.3.15, 5.3.1.9 | Swol_0260 | -
ADP:D-fructose-6-phosphate 1-phosphotransferase | H(+) + AMP + D-fructofuranose 1,6-bisphosphate(4-) <-> ADP + beta-D-fructofuranose 6-phosphate(2-) | intracellular | 2.7.1.146 | Swol_1170 or Swol_2041 or Swol_2409 | -
glyceraldehyde ferredoxin oxidoreductase | H(+) + reduced ferredoxin + D-glycerate <-> oxidized ferredoxin + H2O + D-glyceraldehyde | intracellular | 1.2.7.5 | Swol_1703 or Swol_1835 | -

Genes: Swol_2411, Swol_1170, Swol_2041, Swol_2409, Swol_0260, Swol_0608, Swol_1560, Swol_0068, Swol_2154, Swol_0243, Swol_0244, Swol_1223, Swol_2410, Swol_1703, Swol_1835